Fatty acid oxidation in Listeria monocytogenes
Subsystem of Listeria_monocytogenes_Finland_1988 (opencobra/cobratoolbox), a genome-scale metabolic model of Listeria monocytogenes. It holds 8 reactions and 4 genes.

- Acetyl-CoA + Butanoyl-CoA ⇌ 3-Oxohexanoyl-CoA + Coenzyme A in the cytosol. acetyl-CoA C-acyltransferase (butanoyl-CoA) (r) (EC 2.3.1.16, 2.3.1.9), encoded by 393127.9.peg.1421 or 393127.9.peg.1421.
- Acetyl-CoA + Hexanoyl-CoA (n-C6:0CoA) ⇌ 3-Oxooctanoyl-CoA + Coenzyme A in the cytosol. acetyl-CoA C-acyltransferase (hexanoyl-CoA) (r) (EC 2.3.1.9), encoded by 393127.9.peg.1421.
- Acetyl-CoA + Octanoyl-CoA (n-C8:0CoA) ⇌ 3-Oxodecanoyl-CoA + Coenzyme A in the cytosol. acetyl-CoA C-acyltransferase (octanoyl-CoA) (r) (EC 2.3.1.16, 2.3.1.9), encoded by 393127.9.peg.1421.
- Acetyl-CoA + Decanoyl-CoA (n-C10:0CoA) ⇌ 3-Oxododecanoyl-CoA + Coenzyme A in the cytosol. acetyl-CoA C-acyltransferase (decanoyl-CoA) (r) (EC 2.3.1.9), encoded by 393127.9.peg.1421.
- Acetyl-CoA + Dodecanoyl-CoA (n-C12:0CoA) ⇌ 3-Oxotetradecanoyl-CoA + Coenzyme A in the cytosol. acetyl-CoA C-acyltransferase (dodecanoyl-CoA) (r) (EC 2.3.1.16, 2.3.1.9), encoded by 393127.9.peg.1421.
- Acetyl-CoA + Tetradecanoyl-CoA (n-C14:0CoA) ⇌ 3-oxopalmitoyl-CoA(4-) + Coenzyme A in the cytosol. acetyl-CoA C-acyltransferase (tetradecanoyl-CoA) (r) (EC 2.3.1.155, 2.3.1.16, 2.3.1.9), encoded by 393127.9.peg.1421.
- acyl carrier protein + Acetyl-CoA ⇌ Acetyl-ACP + Coenzyme A in the cytosol. Acetyl Coenzyme A Acp Transacylase (EC 2.3.1.-, 2.3.1.179, 2.3.1.180), encoded by 393127.9.peg.2227 and 393127.9.peg.2226.
- acyl carrier protein + Malonyl-CoA ⇌ Coenzyme A + Malonyl-[acyl-carrier protein] in the cytosol. Malonyl Coenzyme A-Acp Transacylase (EC 2.3.1.-, 2.3.1.0, 2.3.1.39), encoded by 393127.9.peg.1825.